Glutathione metabolism in Parabacteroides distasonis CL09T03C24
Subsystem of AGORA2 Parabacteroides distasonis CL09T03C24, a genome-scale metabolic model of Parabacteroides distasonis CL09T03C24, version 2.01. It holds 3 reactions and 8 genes.
Reactions are grouped by the subsystem they have in other AGORA2 strains.

- L-cysteinylglycine + H2O -> L-cysteine + Glycine in the cytoplasm. Alanyl Aminopeptidase (Cys-Gly) (EC 3.4.11.1, 3.4.11.2, 3.4.11.23, 3.4.13.-, 3.4.13.18), encoded by HMPREF1059_RS15305 or HMPREF1059_RS01825 or HMPREF1059_RS07180 or HMPREF1059_RS13960 or HMPREF1059_RS12315 or HMPREF1059_RS12315.
- CoA + Reduced glutathione + NADP+ <-> CoA-glutathione + NADPH in the cytoplasm. glutathione:NADP+ oxidoreductase (CoA-acylating), encoded by HMPREF1059_RS10140.
- N1,N8-Bis(glutathionyl)spermidine + Hydroperoxide <-> H2O + ROH + Trypanothione disulfide in the cytoplasm. trypanothione:hydroperoxide oxidoreductase, encoded by ahpC or bcp.